One subsystem of AGORA2 Escherichia coli KTE46, a genome-scale metabolic model of Escherichia coli KTE46, version 2.01: 23 reactions and 21 genes.

- 2 ATP + L-glutamine + H2O + Bicarbonate → 2 ADP + Carbamoyl phosphate + L-glutamate + 2 H+ + phosphate in the cytosol. Carbamoyl-Phosphate Synthase (Glutamine-Hydrolysing) (EC 6.3.5.5), encoded by 1182653.3.4545_4.peg or 1182653.3.4546_1.peg.
- L-aspartate + Carbamoyl phosphate → N-Carbamoyl-L-aspartate + H+ + phosphate in the cytosol. aspartate carbamoyltransferase (EC 2.1.3.2), encoded by 1182653.3.4378_5.peg.
- (S)-dihydroorotate + H2O ⇌ N-Carbamoyl-L-aspartate + H+ in the cytosol. Dihydroorotase (EC 3.5.2.3), encoded by 1182653.3.1031_6.peg.
- ATP + L-glutamine + H2O + UTP → ADP + CTP + L-glutamate + 2 H+ + phosphate in the cytosol. CTP Synthase (Glutamine) (EC 6.3.4.2), encoded by 1182653.3.2800_19.peg.
- (S)-dihydroorotate + Ubiquinone-8 → Orotate + Ubiquinol-8 in the cytosol. dihydoorotic acid dehydrogenase (quinone8) (EC 1.3.5.2), encoded by 1182653.3.861_7.peg.
- Orotate + 5-Phospho-alpha-D-ribose 1-diphosphate → Orotidine 5-phosphate + Diphosphate in the cytosol. Orotidine-5-phosphate pyrophosphate phosphoribosyltransferase (EC 2.4.2.10), encoded by 1182653.3.3723_13.peg.
- H+ + Orotidine 5-phosphate → CO2 + UMP in the cytosol. Orotidine-5-Phosphate Decarboxylase (EC 4.1.1.23), encoded by 1182653.3.1307_14.peg.
- (S)-dihydroorotate + Menaquinone 8 → Menaquinol 8 + Orotate in the cytosol. dihydroorotic acid (menaquinone-8) (EC 1.3.5.2), encoded by 1182653.3.861_7.peg.
- ATP + Uridine → ADP + H+ + UMP in the cytosol. Uridine Kinase (ATP:Uridine) (EC 2.7.1.213, 2.7.1.48), encoded by A1S1_RS12915 or WP_001295424.1 or (A1S1_RS09185 or WP_000808354.1).
- Cytidine + dCTP → CMP + dCDP + H+ in the cytosol. cytidine kinase (dCTP:Cytidine) (EC 2.7.1.48), encoded by A1S1_RS12915 or (A1S1_RS09185 or WP_000808354.1).
- Cytidine + dUTP → CMP + dUDP + H+ in the cytosol. cytidine kinase (dUTP:Cytidine) (EC 2.7.1.48), encoded by A1S1_RS12915 or (WP_000808354.1 or A1S1_RS09185).
- Cytidine + dATP → CMP + dADP + H+ in the cytosol. cytidine kinase (dATP:Cytidine) (EC 2.7.1.48), encoded by A1S1_RS12915 or (WP_000808354.1 or A1S1_RS09185).
- Cytidine + dGTP → CMP + dGDP + H+ in the cytosol. cytidine kinase (dGTP:Cytidine) (EC 2.7.1.48), encoded by A1S1_RS12915 or (A1S1_RS09185 or WP_000808354.1).
- Cytidine + dTTP → CMP + dTDP + H+ in the cytosol. cytidine kinase (dTTP:Cytidine) (EC 2.7.1.48), encoded by A1S1_RS12915 or (A1S1_RS09185 or WP_000808354.1).
- GTP + Uridine → GDP + H+ + UMP in the cytosol. uridine kinase (GTP:Uridine) (EC 2.7.1.48), encoded by A1S1_RS12915 or WP_001295424.1 or (A1S1_RS09185 or WP_000808354.1).
- ITP(3-) + Uridine → H+ + IDP(3-) + UMP in the cytosol. uridine kinase (ITP:Uridine) (EC 2.7.1.48), encoded by A1S1_RS12915 or WP_001295424.1 or (WP_000808354.1 or A1S1_RS09185).
- Uridine + UTP → H+ + UDP + UMP in the cytosol. uridine kinase (UTP:Uridine) (EC 2.7.1.48), encoded by A1S1_RS12915 or (A1S1_RS09185 or WP_000808354.1).
- dCTP + Uridine → dCDP + H+ + UMP in the cytosol. uridine kinase (dCTP:Uridine) (EC 2.7.1.48), encoded by A1S1_RS12915 or (A1S1_RS09185 or WP_000808354.1).
- dUTP + Uridine → dUDP + H+ + UMP in the cytosol. uridine kinase (dUTP:Uridine) (EC 2.7.1.48), encoded by A1S1_RS12915 or (WP_000808354.1 or A1S1_RS09185).
- dATP + Uridine → dADP + H+ + UMP in the cytosol. uridine kinase (dATP:Uridine) (EC 2.7.1.48), encoded by A1S1_RS12915 or (A1S1_RS09185 or WP_000808354.1).
- dGTP + Uridine → dGDP + H+ + UMP in the cytosol. uridine kinase (dGTP:Uridine) (EC 2.7.1.48), encoded by A1S1_RS12915 or (A1S1_RS09185 or WP_000808354.1).
- dTTP + Uridine → dTDP + H+ + UMP in the cytosol. uridine kinase (dTTP:Uridine) (EC 2.7.1.48), encoded by A1S1_RS12915 or (A1S1_RS09185 or WP_000808354.1).
- alpha-D-Ribose 5-phosphate + uracil ⇌ H2O + Pseudouridine 5-phosphate in the cytosol. yUMP synthetase (EC 4.2.1.70), encoded by (A1S1_RS11695 and A1S1_RS07270) or (A1S1_RS12350 and A1S1_RS00740 and (A1S1_RS17665 or WP_000846343.1) and A1S1_RS17420 and A1S1_RS10230 and A1S1_RS16550).

Genes: 1182653.3.4378_5.peg, 1182653.3.4545_4.peg, 1182653.3.4546_1.peg, 1182653.3.2800_19.peg, 1182653.3.861_7.peg, 1182653.3.1031_6.peg, 1182653.3.1307_14.peg, 1182653.3.3723_13.peg, A1S1_RS12915, WP_001295424.1, A1S1_RS09185, WP_000808354.1, A1S1_RS11695, A1S1_RS07270, A1S1_RS12350, A1S1_RS00740, A1S1_RS17665, WP_000846343.1, A1S1_RS17420, A1S1_RS10230, A1S1_RS16550

Subsystem: Pyrimidine synthesis